# Cardiolipin Biosynthesis CL(i-13:0/i-19:0/a-17:0/i-16:0) (SMP0059243, PW060182)

Organism: Homo sapiens
Category: Disease

## Summary
Cardiolipin (CL) is an important component of the inner mitochondrial membrane where it constitutes about 20% of the total lipid composition. It is essential for the optimal function of numerous enzymes that are involved in mitochondrial energy metabolism. (Wikipedia) Cardiolipin biosynthesis occurs mainly in the mitochondria, but there also exists an alternative synthesis route for CDP-diacylglycerol that takes place in the endoplasmic reticulum. This second route may supplement this pathway. All membrane-localized enzymes are coloured dark green in the image. First, dihydroxyacetone phosphate (or glycerone phosphate) from glycolysis is used by the cytosolic enzyme glycerol-3-phosphate dehydrogenase [NAD(+)] to synthesize sn-glycerol 3-phosphate. Second, the mitochondrial outer membrane enzyme glycerol-3-phosphate acyltransferase esterifies an acyl-group to the sn-1 position of sn-glycerol 3-phosphate to form 1-acyl-sn-glycerol 3-phosphate (lysophosphatidic acid or LPA). Third, the enzyme 1-acyl-sn-glycerol-3-phosphate acyltransferase converts LPA into phosphatidic acid (PA or 1,2-diacyl-sn-glycerol 3-phosphate) by esterifying an acyl-group to the sn-2 position of the glycerol backbone. PA is then transferred to the inner mitochondrial membrane to continue cardiolipin synthesis. Fourth, magnesium-dependent phosphatidate cytidylyltransferase catalyzes the conversion of PA into CDP-diacylglycerol. Fifth, CDP-diacylglycerol--glycerol-3-phosphate 3-phosphatidyltransferase synthesizes phosphatidylglycerophosphate (PGP). Sixth, phosphatidylglycerophosphatase and protein-tyrosine phosphatase dephosphorylates PGP to form phosphatidylglycerol (PG). Last, cardiolipin synthase catalyzes the synthesis of cardiolipin by transferring a phosphatidyl group from a second CDP-diacylglycerol to PG. It requires a divalent metal cation cofactor. Newly synthesized cardiolipins undergo remodeling, a process carried out by the enzyme tafazzin. A mutated tafazzin gene disrupts this post-synthetic remodeling and causes Barth syndrome (BTHS), an X-linked human disease (PMID: 16973164). BTHS patients seem to lack acyl specificity and consequently, many potential cardiolipin species can exist (PMID: 16226238).

## Steps
1. NADH + Dihydroxyacetone phosphate + Hydrogen Ion => NAD + Glycerol 3-phosphate; enzyme: Glycerol-3-phosphate dehydrogenase [NAD(+)], cytoplasmic (GPD1)
2. Isotridecanoyl-CoA + Glycerol 3-phosphate => Coenzyme A + LPA(i-13:0/0:0); enzyme: Glycerol-3-phosphate acyltransferase 1, mitochondrial (GPAM)
3. LPA(i-13:0/0:0) + Isononadecanoyl-CoA => Coenzyme A + PA(i-13:0/i-19:0); enzyme: 1-acyl-sn-glycerol-3-phosphate acyltransferase epsilon (AGPAT5)
4. Cytidine triphosphate + PA(i-13:0/i-19:0) => CDP-DG(i-13:0/i-19:0) + Pyrophosphate; enzyme: Phosphatidate cytidylyltransferase 2 (CDS2); EC 2.7.7.41
5. CDP-DG(i-13:0/i-19:0) + Glycerol 3-phosphate => PGP(i-13:0/i-19:0) + Cytidine monophosphate; enzyme: CDP-diacylglycerol--glycerol-3-phosphate 3-phosphatidyltransferase, mitochondrial (PGS1); EC 2.7.8.5
6. PGP(i-13:0/i-19:0) + Water => PG(i-13:0/i-19:0) + Phosphate; enzyme: Phosphatidylglycerophosphatase and protein-tyrosine phosphatase 1 (PTPMT1)
7. PG(i-13:0/i-19:0) + CDP-DG(a-17:0/i-16:0) => CL(i-13:0/i-19:0/a-17:0/i-16:0) + Cytidine monophosphate; enzyme: Cardiolipin synthase (CRLS1)

## Linked pathways
Glycolysis via Dihydroxyacetone phosphate

## Proteins
Phosphatidate cytidylyltransferase 2 (CDS2, O95674); Cardiolipin synthase (CRLS1, Q9UJA2); CDP-diacylglycerol--glycerol-3-phosphate 3-phosphatidyltransferase, mitochondrial (PGS1, Q32NB8); Glycerol-3-phosphate acyltransferase 1, mitochondrial (GPAM, Q9HCL2); Glycerol-3-phosphate dehydrogenase [NAD(+)], cytoplasmic (GPD1, P21695); Phosphatidylglycerophosphatase and protein-tyrosine phosphatase 1 (PTPMT1, Q8WUK0); 1-acyl-sn-glycerol-3-phosphate acyltransferase epsilon (AGPAT5, Q9NUQ2)

## Metabolites
CDP-DG(a-17:0/i-16:0); CDP-DG(i-13:0/i-19:0); CL(i-13:0/i-19:0/a-17:0/i-16:0); Coenzyme A; Cytidine monophosphate; Cytidine triphosphate; Dihydroxyacetone phosphate; Glycerol 3-phosphate; Hydrogen Ion; Isononadecanoyl-CoA; Isotridecanoyl-CoA; LPA(i-13:0/0:0); NAD; NADH; PA(i-13:0/i-19:0); PG(i-13:0/i-19:0); PGP(i-13:0/i-19:0); Phosphate; Pyrophosphate; Water

## References
PMID 16678169, PMID 21173190, PMID 22409430, PMID 18238778, PMID 16460752, PMID 24549054, PMID 7772607, PMID 14702039, PMID 17974005